4-amino-2-methyl-5-diphosphomethylpyrimidine biosynthesis (yeast) in Klebsiella oxytoca
Subsystem of Klebsiella_oxytoca_Metacyc (JunGeng/Microbiota-D3), a genome-scale metabolic model of Klebsiella oxytoca. It holds 6 reactions and 6 genes.

reaction | equation | compartment | EC | gene rule | PMID
PYRIMSYN3-RXN: 4-amino-2-methyl-5-phosphomethylpyrimidine kinase;HMP-P kinase;4-amino-2-methyl-5-hydroxymethylpyrimidine phosphate kinase;hydroxymethylpyrimidine phosphate (HMP-P) kinase | 4-amino-2-methyl-5-(phosphooxymethyl)pyrimidine + ATP -> ADP + 4-amino-2-methyl-5-(diphosphooxymethyl)pyrimidine | system | 2.7.4.7 | WP_047723266.1 | -
PYRIDOXINE-4-DEHYDROGENASE-RXN: pyridoxine 4-dehydrogenase;pyridoxal reductase;pyridoxine 4-dehydrogenase/pyridoxal reductase | NADP+ + pyridoxine <-> NADPH + H+ + pyridoxal | system | 1.1.1.65 | WP_047722957.1 | -
PYRIDOXKIN-RXN: pyridoxal kinase | ATP + pyridoxal -> ADP + H+ + pyridoxal 5'-phosphate | system | 2.7.1.35 | WP_009654806.1 or WP_025106636.1 | -
PRPPAMIDOTRANS-RXN: amidophosphoribosyltransferase;phosphoribosylpyrophosphate amidotransferase | 5-phospho-beta-D-ribosylamine + L-glutamate + diphosphate <-> L-glutamine + 5-phospho-alpha-D-ribose 1-diphosphate + H2O | system | 2.4.2.14 | WP_004123211.1 | -
PNKIN-RXN: pyridoxine kinase;pyridoxal kinase | ATP + pyridoxine -> ADP + H+ + pyridoxine 5'-phosphate | system | 2.7.1.35 | WP_025106636.1 | -
PNPOXI-RXN: pyridoxine 5'-phosphate oxidase II;pyridoxine-5'-phosphate oxidase | oxygen + pyridoxine 5'-phosphate -> hydrogen peroxide + pyridoxal 5'-phosphate | system | 1.4.3.5 | WP_004851446.1 | -

Genes: WP_047723266.1, WP_009654806.1, WP_025106636.1, WP_047722957.1, WP_004123211.1, WP_004851446.1